Streptomycin biosynthesis in Dakarella massiliensis
Subsystem of 1506471.0 (lanl/friendlyNets), a genome-scale metabolic model of Dakarella massiliensis. It holds 5 reactions and 6 genes.
The model file names no subsystems; reactions are grouped by the subsystem or pathway that their identifiers have in BiGG, VMH, KEGG or MetaCyc, so a group may be only a fragment of its pathway.

1. dTTP:alpha-D-glucose-1-phosphate thymidylyltransferase (rxn01675_c0), EC 2.7.7.24
   Glucose-1-phosphate + TTP => PPi + dTDPglucose  (cytosol)
   Genes: WP_022442953.1 or WP_022442876.1

2. dTDPglucose 4,6-hydro-lyase (rxn01997_c0), EC 4.2.1.46
   dTDPglucose => H2O + dTDP-4-oxo-6-deoxy-D-glucose  (cytosol)
   Genes: WP_049687166.1

3. dTDP-4-dehydro-6-deoxy-D-glucose 3,5-epimerase (rxn02000_c0), EC 5.1.3.13
   dTDP-4-oxo-6-deoxy-D-glucose <=> dTDP-4-oxo-L-rhamnose  (cytosol)
   Genes: WP_022442952.1

4. dTDP-6-deoxy-L-mannose:NADP+ 4-oxidoreductase (rxn02003_c0), EC 1.1.1.133
   dTDP-rhamnose + NADP <=> NADPH + H+ + dTDP-4-oxo-L-rhamnose  (cytosol)
   Genes: WP_053101847.1

5. 1D-myo-Inositol 3-phosphate phosphohydrolase (rxn00883_c0), EC 3.1.3.25
   Inositol 3-phosphate + H2O => Phosphate + L-Inositol  (cytosol)
   Genes: WP_049687215.1

Genes: WP_022442952.1, WP_049687166.1, WP_022442953.1, WP_022442876.1, WP_049687215.1, WP_053101847.1